Glyoxylate and dicarboxylate metabolism in Prevotella sp. Marseille-P4119 (metagenomic species pangenome msp_0651)
Subsystem of Gut microbiome atlas model msp_0651, a genome-scale metabolic model of Prevotella sp. Marseille-P4119 (metagenomic species pangenome msp_0651). It holds 8 reactions.
The model file names no subsystems; reactions are grouped by the subsystem or pathway that their identifiers have in BiGG, VMH, KEGG or MetaCyc, so a group may be only a fragment of its pathway.

reaction | equation | compartment | EC | gene rule | PMID
rxn00328: 4-Hydroxy-2-oxoglutarate glyoxylate-lyase | 4-Hydroxy-2-oxoglutarate => Pyruvate + Glyoxalate | cytosol | 4.1.3.16, 4.1.1.3, 4.1.2.14 | - | -
rxn00512: Glycolate:NAD+ oxidoreductase | NADH + Glyoxalate + H+ => NAD + Glycolate | cytosol | 1.1.1.26, 1.1.1.29 | - | -
rxn00333: (S)-2-Hydroxy-acid:oxygen 2-oxidoreductase | O2 + Glycolate => H2O2 + Glyoxalate | cytosol | 1.1.3.15 | - | -
rxn00908: glycine synthase | NAD + Glycine + Tetrahydrofolate <=> NADH + CO2 + NH3 + 5-10-Methylenetetrahydrofolate | cytosol | 2.1.2.10 | - | -
rxn00980: 2-Phosphoglycolate phosphohydrolase | H2O + 2-Phosphoglycolate => Phosphate + H+ + Glycolate | cytosol | 3.1.3.18 | - | -
rxn01305: Glycol:NAD+ oxidoreductase | NAD + 1,2-Ethanediol <=> NADH + H+ + Glycolaldehyde | cytosol | 1.1.1.77 | - | -
rxn00979: glycolaldehyde:NAD+ oxidoreductase | H2O + NAD + Glycolaldehyde => NADH + 2 H+ + Glycolate | cytosol | 1.2.1.21 | - | -
rxn12822: L-Glutamate:ferredoxin oxidoreductase (transaminating) | 2-Oxoglutarate + L-Glutamine + 2 H+ + 2 Reducedferredoxin => 2 L-Glutamate + 2 Oxidizedferredoxin | cytosol | 1.4.7.1 | - | -